ZS_bin_24_pep (JianfengLiu1/Biohydrogen_GEMs_iMeta): Transport
Organism: an organism or community that the file does not name
51 reactions and 27 genes.
The model file names no subsystems; reactions are grouped by the subsystem or pathway that their identifiers have in BiGG, VMH, KEGG or MetaCyc, so a group may be only a fragment of its pathway.

1. 3  AMP transport inout via proton symport (3AMPt6)
   3 AMP [extracellular space] + H+ [extracellular space] → 3 AMP [cytosol] + H+ [cytosol]

2. 3  CMP transport in via proton symport (3CMPt6)
   3 CMP [extracellular space] + H+ [extracellular space] → 3 CMP [cytosol] + H+ [cytosol]

3. N acetyl D mannosamine proton symport (ACMANAt2)
   N-Acetyl-D-mannosamine [extracellular space] + H+ [extracellular space] → N-Acetyl-D-mannosamine [cytosol] + H+ [cytosol]

4. Agmatine/putrescine antiporter (periplasm) (AGMPTRCtpp)
   Agmatine [periplasm] + Putrescine [cytosol] ⇌ Agmatine [cytosol] + Putrescine [periplasm]
   Genes: ZS_bin_24_GM000554

5. L-alanine transport via ABC system (ALAabc)
   L-Alanine [extracellular space] + ATP [cytosol] + H2O [cytosol] → ADP [cytosol] + L-Alanine [cytosol] + H+ [cytosol] + Phosphate [cytosol]
   Genes: ZS_bin_24_GM000984 and ZS_bin_24_GM000985 and ZS_bin_24_GM000986 and ZS_bin_24_GM000987 and ZS_bin_24_GM000988

6. T00114b (CHLabc_rev)
   ATP [cytosol] + Choline [cytosol] + H2O [cytosol] → ADP [cytosol] + Choline [extracellular space] + H+ [cytosol] + Phosphate [cytosol]

7. Citrulline reversible transport via proton symport (CITRt2r)
   L-Citrulline [extracellular space] + H+ [extracellular space] → L-Citrulline [cytosol] + H+ [cytosol]

8. Cobalt transport via ABC system (COabc)
   ATP [cytosol] + Co2+ [extracellular space] + H2O [cytosol] → ADP [cytosol] + Co2+ [cytosol] + H+ [cytosol] + Phosphate [cytosol]
   Genes: ZS_bin_24_GM000721 and ZS_bin_24_GM000722 and ZS_bin_24_GM000723

9. Dipeptide transport via ABC system  ala asp (DIPEPabc1)
   Ala L asp L [extracellular space] + ATP [cytosol] + H2O [cytosol] → ADP [cytosol] + Ala L asp L [cytosol] + H+ [cytosol] + Phosphate [cytosol]
   Genes: ZS_bin_24_GM000478

10. Dipeptide transport via ABC system  gly glu (DIPEPabc10)
   ATP [cytosol] + Gly glu L [extracellular space] + H2O [cytosol] → ADP [cytosol] + Gly glu L [cytosol] + H+ [cytosol] + Phosphate [cytosol]
   Genes: ZS_bin_24_GM000478

11. Dipeptide transport via ABC system  met ala (DIPEPabc12)
   ATP [cytosol] + H2O [cytosol] + Met L ala L C8H16N2O3S [extracellular space] → ADP [cytosol] + H+ [cytosol] + Met L ala L C8H16N2O3S [cytosol] + Phosphate [cytosol]
   Genes: ZS_bin_24_GM000478

12. Dipeptide transport via ABC system  gly asp (DIPEPabc13)
   ATP [cytosol] + Gly asp L [extracellular space] + H2O [cytosol] → ADP [cytosol] + Gly asp L [cytosol] + H+ [cytosol] + Phosphate [cytosol]
   Genes: ZS_bin_24_GM000478

13. Dipeptide transport via ABC system  gly pro L (DIPEPabc14)
   ATP [cytosol] + Gly pro L C7H12N2O3 [extracellular space] + H2O [cytosol] → ADP [cytosol] + Gly pro L C7H12N2O3 [cytosol] + H+ [cytosol] + Phosphate [cytosol]
   Genes: ZS_bin_24_GM000478

14. Dipeptide transport via ABC system  cgly (DIPEPabc15)
   ATP [cytosol] + Cys Gly [extracellular space] + H2O [cytosol] → ADP [cytosol] + Cys Gly [cytosol] + H+ [cytosol] + Phosphate [cytosol]
   Genes: ZS_bin_24_GM000478

15. Dipeptide transport via ABC system  ala glu (DIPEPabc3)
   Ala L glu L [extracellular space] + ATP [cytosol] + H2O [cytosol] → ADP [cytosol] + Ala L glu L [cytosol] + H+ [cytosol] + Phosphate [cytosol]
   Genes: ZS_bin_24_GM000478

16. Dipeptide transport via ABC system  gly asn (DIPEPabc8)
   ATP [cytosol] + Gly asn L [extracellular space] + H2O [cytosol] → ADP [cytosol] + Gly asn L [cytosol] + H+ [cytosol] + Phosphate [cytosol]
   Genes: ZS_bin_24_GM000478

17. Iron transport from ferric-dicitrate via ABC system (FE3DCITabc)
   ATP [cytosol] + Fe(III)dicitrate [extracellular space] + H2O [cytosol] → ADP [cytosol] + 2 Citrate [cytosol] + Iron (Fe3+) [cytosol] + H+ [cytosol] + Phosphate [cytosol]

18. Glucose 1 phosphate transport via phosphate antiport (G1Pt6_2)
   D-Glucose 1-phosphate [extracellular space] + 2 Phosphate [cytosol] → D-Glucose 1-phosphate [cytosol] + 2 Phosphate [extracellular space]

19. Tripeptide transport (GLYGLYGLNtr)
   ATP [cytosol] + Glycine-glycine-glutamine tripeptide [extracellular space] + H2O [cytosol] → ADP [cytosol] + Glycine-glycine-glutamine tripeptide [cytosol] + H+ [cytosol] + Phosphate [cytosol]

20. H2s transport (diffusion) (H2St1)
   Hydrogen sulfide [cytosol] ⇌ Hydrogen sulfide [extracellular space]
   Genes: none (spontaneous)

21. L histidine reversible transport via proton symport (HISt2r)
   H+ [extracellular space] + L-Histidine [extracellular space] → H+ [cytosol] + L-Histidine [cytosol]
   Genes: ZS_bin_24_GM000554

22. L-isoleucine transport via ABC system (ILEabc)
   ATP [cytosol] + H2O [cytosol] + L-Isoleucine [extracellular space] → ADP [cytosol] + H+ [cytosol] + L-Isoleucine [cytosol] + Phosphate [cytosol]
   Genes: ZS_bin_24_GM000984 and ZS_bin_24_GM000985 and ZS_bin_24_GM000986 and ZS_bin_24_GM000987 and ZS_bin_24_GM000988

23. L-leucine transport via ABC system (LEUabc)
   ATP [cytosol] + H2O [cytosol] + L-Leucine [extracellular space] → ADP [cytosol] + H+ [cytosol] + L-Leucine [cytosol] + Phosphate [cytosol]
   Genes: ZS_bin_24_GM000984 and ZS_bin_24_GM000985 and ZS_bin_24_GM000986 and ZS_bin_24_GM000987 and ZS_bin_24_GM000988

24. Lipoate transport via proton symport (LIPOPBt)
   H+ [extracellular space] + Lipoate [extracellular space] → H+ [cytosol] + Lipoate [cytosol]
   Genes: ZS_bin_24_GM000105

25. Malate HNa lactate antiporter (MALt10)
   2 H+ [extracellular space] + L-Lactate [cytosol] + L-Malate [extracellular space] + Sodium [cytosol] → 2 H+ [cytosol] + L-Lactate [extracellular space] + L-Malate [cytosol] + Sodium [extracellular space]
   Genes: ZS_bin_24_GM000361

26. D-methionine transport via ABC system (METDabc)
   ATP [cytosol] + H2O [cytosol] + D-Methionine [extracellular space] → ADP [cytosol] + H+ [cytosol] + D-Methionine [cytosol] + Phosphate [cytosol]
   Genes: ZS_bin_24_GM000347 or ZS_bin_24_GM000803

27. L-methionine transport via ABC system (METabc)
   ATP [cytosol] + H2O [cytosol] + L-Methionine [extracellular space] → ADP [cytosol] + H+ [cytosol] + L-Methionine [cytosol] + Phosphate [cytosol]
   Genes: ZS_bin_24_GM000803

28. Magnesium transport in/out via permease (no H+) (MGt5)
   Magnesium [cytosol] ⇌ Magnesium [extracellular space]
   Genes: ZS_bin_24_GM000286 or ZS_bin_24_GM000788 or ZS_bin_24_GM000864

29. Manganese transport via ABC system (MNabc), EC 3.6.3.35
   ATP [cytosol] + H2O [cytosol] + Manganese [extracellular space] → ADP [cytosol] + H+ [cytosol] + Manganese [cytosol] + Phosphate [cytosol]
   Genes: ZS_bin_24_GM000541

30. Sodium proton antiporter (H:NA is 2) (NAt3_2)
   2 H+ [extracellular space] + Sodium [cytosol] → 2 H+ [cytosol] + Sodium [extracellular space]
   Genes: ZS_bin_24_GM000361

31. Phosphoenolpyruvate transport in via proton symport (PEPt6)
   H+ [extracellular space] + Phosphoenolpyruvate [extracellular space] → H+ [cytosol] + Phosphoenolpyruvate [cytosol]

32. Galactose transport via PTS (GALpts)
   D-Galactose [extracellular space] + Phosphoenolpyruvate [cytosol] ⇌ D-Galactose 6-phosphate [cytosol] + Pyruvate [cytosol]

33. D-glucosamine transport via PEP:Pyr PTS (GAMpts)
   D-Glucosamine [extracellular space] + Phosphoenolpyruvate [cytosol] → D-Glucosamine 6-phosphate [cytosol] + Pyruvate [cytosol]

34. Phosphate transport via ABC system (PIabc), EC 3.6.3.27
   ATP [cytosol] + H2O [cytosol] + Phosphate [extracellular space] → ADP [cytosol] + H+ [cytosol] + 2 Phosphate [cytosol]
   Genes: ZS_bin_24_GM000347

35. Riboflavin transport in via proton symport (RIBFLVt2)
   H+ [extracellular space] + Riboflavin C17H20N4O6 [extracellular space] → H+ [cytosol] + Riboflavin C17H20N4O6 [cytosol]

36. Sulfur diffusion (St)
   Sulfur [extracellular space] ⇌ Sulfur [cytosol]
   Genes: none (spontaneous)

37. Taurine transport via ABC system (TAURabc), EC 3.6.3.36
   ATP [cytosol] + H2O [cytosol] + Taurine [extracellular space] → ADP [cytosol] + H+ [cytosol] + Phosphate [cytosol] + Taurine [cytosol]
   Genes: ZS_bin_24_GM000008 or (ZS_bin_24_GM000128 and ZS_bin_24_GM000129)

38. L-valine transport via ABC system (VALabc)
   ATP [cytosol] + H2O [cytosol] + L-Valine [extracellular space] → ADP [cytosol] + H+ [cytosol] + Phosphate [cytosol] + L-Valine [cytosol]
   Genes: ZS_bin_24_GM000984 and ZS_bin_24_GM000985 and ZS_bin_24_GM000986 and ZS_bin_24_GM000987 and ZS_bin_24_GM000988

39. Zinc transport out via antiport (ZN2t4)
   H+ [extracellular space] + Potassium [extracellular space] + Zinc [cytosol] → H+ [cytosol] + Potassium [cytosol] + Zinc [extracellular space]

40. Acetoin transport via ABC system (ACTNabc)
   R Acetoin [extracellular space] + ATP [cytosol] + H2O [cytosol] → R Acetoin [cytosol] + ADP [cytosol] + H+ [cytosol] + Phosphate [cytosol]
   Genes: ZS_bin_24_GM000612 or ZS_bin_24_GM000786

41. Acetoin efflux  via ABC system (ACTNabc1)
   R Acetoin [cytosol] + ATP [cytosol] + H2O [cytosol] → R Acetoin [extracellular space] + ADP [cytosol] + H+ [cytosol] + Phosphate [cytosol]
   Genes: ZS_bin_24_GM000612

42. Copper transport via ABC system (Cuabc), EC 3.6.3.4
   ATP [cytosol] + Copper [extracellular space] + H2O [cytosol] → ADP [cytosol] + Copper [cytosol] + H+ [cytosol] + Phosphate [cytosol]
   Genes: ZS_bin_24_GM000976

43. Copper transport out via proton antiport (FF_11)
   Copper [cytosol] + H+ [extracellular space] → Copper [extracellular space] + H+ [cytosol]

44. D-ribose transport via ABC system (RIBabc), EC 3.6.3.17
   ATP [cytosol] + H2O [cytosol] + D-Ribose [extracellular space] → ADP [cytosol] + H+ [cytosol] + Phosphate [cytosol] + D-Ribose [cytosol]
   Genes: ZS_bin_24_GM000396 or ZS_bin_24_GM000556 or (ZS_bin_24_GM000396 and ZS_bin_24_GM000555) or (ZS_bin_24_GM000555 and ZS_bin_24_GM000556)

45. D ribose transport out via ABC system (RIBabc1)
   ATP [cytosol] + H2O [cytosol] + D-Ribose [cytosol] → ADP [cytosol] + H+ [cytosol] + Phosphate [cytosol] + D-Ribose [extracellular space]
   Genes: ZS_bin_24_GM000555 and ZS_bin_24_GM000556

Boundary reactions, extracellular space, both ways: Guanosine 3 phosphate; Methanethiol; Coenzyme A; Chloride.

Boundary reactions, cytosol, both ways: Co2+.

Boundary reactions, extracellular space, leaves the system: Folate.

Genes: ZS_bin_24_GM000612, ZS_bin_24_GM000786, ZS_bin_24_GM000554, ZS_bin_24_GM000984, ZS_bin_24_GM000985, ZS_bin_24_GM000986, ZS_bin_24_GM000987, ZS_bin_24_GM000988, ZS_bin_24_GM000721, ZS_bin_24_GM000722, ZS_bin_24_GM000723, ZS_bin_24_GM000976, ZS_bin_24_GM000478, ZS_bin_24_GM000105, ZS_bin_24_GM000361, ZS_bin_24_GM000347, ZS_bin_24_GM000803, ZS_bin_24_GM000286, ZS_bin_24_GM000788, ZS_bin_24_GM000864, ZS_bin_24_GM000541, ZS_bin_24_GM000396, ZS_bin_24_GM000556, ZS_bin_24_GM000555, ZS_bin_24_GM000008, ZS_bin_24_GM000128, ZS_bin_24_GM000129